821.4651 (emmamglass/PATHGENN): Reactions with no subsystem
Organism: Phocaeicola vulgatus
97 reactions and 174 genes.
Identifiers like ksd:KS2013_829 are KEGG genes, often of other species, which seem to stand in for this genome's matching genes.

- tRNA containing cnm5s2U + H2O + O2 <=> Glyoxalate + tRNA containing 5-aminomethyl-2-thiouridine + H2O2 in the cytosol. tRNA containing 5-carboxymethylaminomethyl-2-thiouridine:oxygenoxidoreductase (EC 1.5.3.-), encoded by ksd:KS2013_829.
- S-Adenosyl-L-methionine + tRNA containing 5-aminomethyl-2-thiouridine <=> S-Adenosyl-homocysteine + tRNA containing 5-methylaminomethyl-2-thiouridylate + H+ in the cytosol. S-adenosyl-L-methionine:tRNA 5-methylaminomethyl-2-thiouridinemethyltransferase (EC 2.1.1.61), encoded by ksd:KS2013_829.
- Cobalt-precorrin 6B + 2 S-Adenosyl-L-methionine <=> Cobalt-precorrin 8 + CO2 + 2 S-Adenosyl-homocysteine + H+ in the cytosol. precorrin-6Y C5,15-methyltransferase (decarboxylating) (EC 2.1.1.132), encoded by mez:Mtc_1827.
- N-Acetyl-beta-D-glucosamine + ATP <=> 2-acetamido-2-deoxy-1-O-phosphonato-alpha-D-glucopyranose + ADP + H+ in the cytosol. ATP:N-acetyl-D-glucosamine 1-phosphotransferase (EC 2.7.1.162), encoded by rva:Rvan_3095 or pfus:ADJ77_02985.
- N-Acetyl-D-hexosamine + ATP <=> 2-acetamido-2-deoxy-1-O-phosphonato-alpha-D-glucopyranose + ADP + H+ in the cytosol. ATP:N-acetyl-D-hexosamine 1-phosphotransferase (EC 2.7.1.162), encoded by blm:BLLJ_1622.
- dTDPglucose <=> dTDP-galactose in the cytosol. dTDPglucose 4-epimerase (EC 5.1.3.2), encoded by bvs:BARVI_07710 or bvu:BVU_3883.
- N-Acetylmuramoyl-Ala + H2O <=> N-Acetyl-D-muramoate + L-Alanine in the cytosol. N-Acetylmuramoyl-Ala amidohydrolase (EC 3.5.1.28), encoded by baco:OXB_0356 or bvu:BVU_4193 or bdo:EL88_06370 or bcy:Bcer98_3768 or afla:FHG64_01435 or bdo:EL88_07860 or asm:MOUSESFB_0218 or bvu:BVU_4049 or pep:AQ505_07115 or bvu:BVU_3916 or aap:NT05HA_0610 or pds:CAY62_00865 or aso:SFBmNL_00249 or osp:Odosp_0802 or cno:NT01CX_2157 or bdo:EL88_05095 or bvu:BVU_4104.
- 0.5 L-Alanine + 0.25 L-Arginine + 0.5 L-Asparagine + 0.5 L-Aspartate + 0.05 L-Cysteine + 0.25 L-Glutamine + 0.5 L-Glutamate + 0.5 Glycine + 0.05 L-Histidine + 0.5 L-Isoleucine + 0.5 L-Leucine + 0.5 L-Lysine + 0.25 L-Methionine + 0.5 L-Phenylalanine + 0.25 L-Proline + 0.5 L-Serine + 0.5 L-Threonine + 0.05 L-Tryptophan + 0.25 L-Tyrosine + 0.5 L-Valine + H2O + 20 ATP => Protein biosynthesis + 20 ADP + 20 Phosphate in the cytosol. Protein biosynthesis, no gene assigned.
- 0.4 Protein biosynthesis + 0.15 RNA transcription + 0.05 DNA replication + 0.05 Lipid + 0.2 Cofactor Pool + 20 H2O + 20 ATP => Biomass + 20 ADP + 20 Phosphate in the cytosol. Biomass Reaction, no gene assigned.
- D-GlcA-beta-(1->2)-D-Man-alpha-(1->3)-D-Glc-beta-(1->4)-D-Glc-alpha-1-diphospho-ditrans,octacis-undecaprenol + GDP-mannose <=> D-Man-beta-(1,4)- GlcA-beta-(1,2)-D-Man-alpha-(1,3)-D-Glc-beta-(1,4)-Glc-alpha-1-diphosphoundecaprenol + GDP in the cytosol. GDP-mannose:GlcA-beta-(1->2)-D-Man-alpha-(1->3)-D-Glc-beta-(1->4)-D-Glc-alpha-1-diphospho-ditrans,octacis-undecaprenol 4-beta-mannosyltransferase (EC 2.4.1.251), encoded by mik:FOE78_04005 or pbj:VN24_15585.
- Citrate <=> Isocitrate in the cytosol. Aconitate Hydratase, Glyoxysome (EC 4.2.1.3), encoded by bvu:BVU_1959.
- 2 GTP <=> cdiGMP + 2 PPi + 2 H+ in the cytosol. Pled (EC 2.7.7.65), encoded by acaa:ACAN_0617 or pseg:D3H65_14115 or stha:NCTC11429_05170 or caby:Cabys_1654 or spdr:G6053_08990 or chit:FW415_19480 or pgo:FSB84_16470 or agi:FSB73_00420 or nko:Niako_1300 or ahs:AHALO_0538 or tjr:TherJR_1765 or arb:A9P82_06070 or fln:FLA_1421 or sbx:CA265_01480 or pek:FFJ24_001360 or kst:KSMBR1_1896 or nap:C3L23_00405 or mfz:AOB57_012800 or arac:E0W69_007880 or mesm:EJ066_22275 or gba:J421_2715.
- NAD + 4-(Phosphonooxy)-threonine => NADH + CO2 + 3-Amino-2-oxopropyl phosphate in the cytosol. 4-(phosphonooxy)threonine:NAD oxidoreductase (EC 1.1.1.262), encoded by bvu:BVU_2600.
- D-Glc-beta-(1->4)-Glc-alpha-1-diphospho-ditrans,octacis-undecaprenol + GDP-mannose <=> D-Man-alpha-(1->3)-D-Glc-beta-(1->4)-D-Glc-alpha-1-diphospho-ditrans,octacis-undecaprenol + GDP in the cytosol. GDP-mannose:D-Glc-beta-(1->4)-Glc-alpha-1-diphospho-ditrans,octacis-undecaprenol 3-alpha-mannosyltransferase (EC 2.4.1.252), encoded by hmc:HYPMC_1765 or mmb:Mmol_1788 or sya:A6768_08575.
- Base Q + tRNA guanine <=> tRNA queuine + Guanine in the cytosol. tRNA-guanine:queuine tRNA-ribosyltransferase (EC 2.4.2.29), encoded by psf:PSE_3210 or bvu:BVU_3162.
- Succinyl-CoA + CO2 + H+ + Reducedferredoxin <=> CoA + 2-Oxoglutarate + Oxidizedferredoxin in the cytosol. 2-oxoglutarate synthase (EC 1.2.7.3), encoded by bvu:BVU_2314 or bvu:BVU_0979 or mfun:GXM21_12340 or bvu:BVU_2313 or kpf:IX53_10315 or bvu:BVU_2310 or bdo:EL88_24065 or bvu:BVU_2311.
- 2 H+ + 2 Reducedferredoxin <=> 2 Oxidizedferredoxin + H2 in the cytosol. (FeFe)-hydrogenase (EC 1.12.7.2, 1.12.99.-), encoded by atm:ANT_22050 or ctc:CTC_02417 or vai:BU251_04515.
- 40 H2O + 40 ATP + N2 + 12 Reduced-ferredoxins <=> 40 ADP + 40 Phosphate + 2 NH3 + 26 H+ + 3 H2 + 12 Oxidized-ferredoxins in the cytosol. rxn41598_c (EC 1.18.6.2), no gene assigned.
- H2S + 3 H2O + NADP <=> Sulfite + NADPH + 5 H+ in the cytosol. Hydrogen Sulfide Nadp Oxidoreductase, encoded by rpc:RPC_0660 or ppsy:AOC04_00640 or obt:OPIT5_22770.
- H2S2O3 + O-Acetyl-L-serine + trdrd <=> Acetate + H+ + Sulfite + L-Cysteine + trdox in the cytosol. O3-Acetyl-L-serine acetate-lyase (adding hydrogen sulfide) (EC 2.5.1.47, 2.5.1.49), encoded by bdh:GV66_03590 or pfla:Pflav_073950 or bvu:BVU_2710 or bvu:BVU_0402.
- 4 Cytochrome c2+ + O2 + 4 H+ <=> 4 Cytochrome c3+ + 2 H2O in the cytosol. Cytochrome C Oxidase (EC 1.7.2.1, 1.9.3.1), encoded by caba:SBC2_02850 or buz:AYM40_01460 or hhy:Halhy_4875.
- Dihydrolipoamide + NAD <=> Lipoamide + NADH + H+ in the cytosol. Dihydrolipoamide Dehydrogenase (EC 1.8.1.4), encoded by bvu:BVU_1109.
- 3-Methyl-2-oxobutanoate + H+ + Lipoamide => S-(2-Methylpropionyl)-dihydrolipoamide + CO2 in the cytosol. 3-Methyl-2-Oxobutanoate:Lipoamide Oxidoreductase(Decarboxylating And Acceptor-2-Methylpropanoylating) (EC 1.2.4.4), encoded by sta:STHERM_c19760 or vbs:EGM51_15505.
- 2-Oxo-3-methylvalerate + H+ + Lipoamide <=> S-(2-Methylbutanoyl)-dihydrolipoamide + CO2 in the cytosol. 2-oxoisovalerate dehydrogenase, putative / 3-methyl-2-oxobutanoate dehydrogenase, putative / branched-chain alpha-keto acid dehydrogenase E1 alpha subunit, putative (EC 1.2.4.4), encoded by sta:STHERM_c19760 or vbs:EGM51_15505.
- Cyanoglycoside + H2O <=> Cyanohydrin + D-Glucose in the cytosol. Cyanoglycoside glucohydrolase (EC 3.2.1.21), encoded by lpk:LACPI_0678 or bvu:BVU_1162 or bvu:BVU_0741 or salh:HMF8227_00894.
- D-Glucose + Galactose => LACT + H2O in the cytosol. B-Galactosidase (EC 3.2.1.108, 3.2.1.23), encoded by bvu:BVU_0607 or ttf:THTE_2820 or alus:STSP2_02551 or bcel:BcellWH2_04483 or bvu:BVU_1808 or tsc:TSC_c19250 or pbk:Back11_57910 or sbx:CA265_13770 or bdo:EL88_19395 or dys:G7050_11075 or bvu:BVU_4134 or bvu:BVU_0536 or alus:STSP2_02529 or echi:FKX85_07850 or vbh:CMV30_05015 or bvu:BVU_0997 or bvu:BVU_2694 or bvu:BVU_0393 or alus:STSP2_02709 or bvu:BVU_0391 or psn:Pedsa_3402 or lrs:PX52LOC_03356 or grs:C7S20_18005 or est:DN752_14270 or bvu:BVU_0301 or bvu:BVU_3844 or bvu:BVU_2910 or bvu:BVU_1365.
- 2-Hydroxyethyl-ThPP + Pyruvate <=> TPP + (2S)-2-hydroxy-2-methyl-3-oxobutanoate in the cytosol. (S)-2-Acetolactate pyruvate-lyase (carboxylating) (EC 2.2.1.6), encoded by bvu:BVU_2556 or bvu:BVU_2555.
- 2-Oxobutyrate + 2-Hydroxyethyl-ThPP <=> 2-Aceto-2-hydroxybutanoate + TPP in the cytosol. (S)-2-Aceto-2-hydroxybutanoate pyruvate-lyase (carboxylating) (EC 2.2.1.6), encoded by bvu:BVU_2556 or bvu:BVU_2555.
- Pyruvate + 2-Hydroxyethyl-ThPP <=> TPP + ALCTT in the cytosol. 2-Acetolactate pyruvate-lyase (carboxylating) (EC 2.2.1.6), encoded by bvu:BVU_2556 or bvu:BVU_2555.
- H2O + 2 NAD + L-Histidinol <=> 2 NADH + 3 H+ + L-Histidine in the cytosol. Histidinol dehydrogenase (EC 1.1.1.23), encoded by bvu:BVU_2362 or tpi:TREPR_3204.
- Se-Methylselenocysteine + (5-L-Glutamyl)-peptide <=> 5-L-Glutamyl-Se-methylselenocysteine + Peptide in the cytosol. (5-L-Glutamyl)-Peptide:Se-Methylselenocysteine 5-Glutamyltransferase (EC 2.3.2.2), encoded by hpaz:K756_11830.
- Leukotriene C4 + H2O <=> LTD4 + 2-Aminoglutaric acid in the cytosol. gamma-glutamyltranspeptidase family protein (EC 2.3.2.2), encoded by hpaz:K756_11830.
- 2-Aminoglutaric acid + H+ + L-3-Cyanoalanine => gamma-Glutamyl-3-aminopropiononitrile + H2O + CO2 in the cytosol. Gamma Glutamyl Beta Aminopropiononitrile Amidohydrolase, encoded by hpaz:K756_11830.
- ATP + Adenylylselenate <=> 3'-Phosphoadenylylselenate + ADP + H+ in the cytosol. ATP:adenylylsulfate 3'-phosphotransferase (EC 2.7.1.25), encoded by pmob:HG718_01310 or bvu:BVU_0418 or aol:S58_11700 or rpb:RPB_1042 or kna:B0W47_02390.
- H2O + Melibiose <=> Galactose + ALPHA-D-GLUCOSE in the cytosol. Melibiose Galactohydrolase (Glc-A), encoded by orh:Ornrh_1411 or bvu:BVU_0736 or dori:FH5T_01990 or bvu:BVU_0746.
- D-Mannose1-phosphate + ALPHA-D-GLUCOSE => (Glc)1 (Man)1 + Phosphate in the cytosol. 4-O-beta-D-mannopyranosyl-D-glucopyranose:phosphate alpha-D-mannosyltransferase (EC 2.4.1.281), encoded by bvu:BVU_0582 or rmr:Rmar_2440.
- tRNA with a 3' cytidine + CTP <=> tRNA with a 3' CC + PPi + H+ in the cytosol. CTP:tRNA cytidylyltransferase (EC 2.7.7.72), encoded by jpo:G7058_11125 or gfo:GFO_2283.
- tRNA with a 3' CC + ATP <=> tRNA with a 3' CCA end + PPi + H+ in the cytosol. ATP:tRNA adenylyltransferase (EC 2.7.7.72), encoded by jpo:G7058_11125 or gfo:GFO_2283.
- D-Glucuronyl-N-acetyl-1,3-beta-D-galactosaminylproteoglycan + UDP-N-acetyl-D-galactosamine <=> N-Acetyl-beta-D-galactosaminyl-1,4-beta-D-glucuronyl-N-acetyl-1,3- beta-D-galactosaminylproteoglycan + UDP in the cytosol. Udp-N-Acetyl-D-Galactosamine:D-Glucuronyl-N-Acetyl-1,3-Beta-D-Galactosaminylproteoglycan Beta-1,4-N-Acetylgalactosaminyltransferase (EC 2.4.1.175), encoded by pmu:PM0775 or ag:BAC00523 or this:HZT40_01820 or this:HZT40_01845.
- L-2-Amino-4-(hydroxymethylphosphinyl)butanoate + Acetyl-CoA <=> N-Acetylphinothricin + CoA + H+ in the cytosol. acetyl-CoA:phosphinothricin N-acetyltransferase (EC 2.3.1.183), encoded by sxi:SXIM_43020.
- H2O + Adenosine 3-5-bisphosphate => Phosphate + AMP in the cytosol. 3'(2'),5'-BISPHOSPHATE-NUCLEOTIDASE-RXN (EC 3.1.3.7), encoded by bvu:BVU_0420 or dat:HRM2_10850 or kst:KSMBR1_2007 or bvu:BVU_0048.
- Starch <=> Dextrin in the cytosol. Alpha-Amylase, Amy3, Putative / 1,4-Alpha-D-Glucan Glucanohydrolase, Putative (EC 3.2.1.1), encoded by bvu:BVU_2776 or afl:Aflv_2188.
- 2-Dehydro-D-galactonate + NADP <=> 2,5-diketo-D-gluconate + NADPH + H+ in the cytosol. 2-dehydro-L-idonate:NADP+ 5-oxidoreductase (EC 1.1.1.274), encoded by eal:EAKF1_ch2926c.
- [Protein]-L-serine + UDP-N-acetylglucosamine <=> [Protein]-3-O-(N-acetyl-D-glucosaminyl)-L-serine + UDP in the cytosol. UDP-N-acetyl-D-glucosamine:protein-O-beta-N-acetyl-D-glucosaminyl transferase (EC 2.4.1.255), encoded by mfn:Ga0123462_2130 or puf:UFO1_2904.
- 1,2-Diacyl-3-O-(alpha-D-glucopyranosyl)-sn-glycerol + UDP-glucose <=> Glcalpha1->2Glcalpha1->3acyl2Gro + UDP in the cytosol. Udp-Glucose:1,2-Diacyl-3-O-(Alpha-D-Glucopyranosyl)-Sn-Glycerol (1->2) Glucosyltransferase (EC 2.4.1.208), encoded by hhi:HAH_1939.
- H2O + ATP + Selenomethionine <=> Se-Adenosylselenomethionine + Phosphate + PPi + H+ in the cytosol. Atp:L-Selenomethione S-Adenosyltransferase (EC 2.5.1.6), encoded by bvu:BVU_1184.
- H+ + 5 PRPP + 3 Quinolinate => 6 PPi + 13 CO + 3 Nicotinate ribonucleotide in the cytosol. Nicotinate Nucleotide Pyrophosphate Phosphoribosyltransferase Carboxylating, encoded by bvu:BVU_2375.
- 5beta-Cholestane-3alpha,7alpha,26-triol + NAD <=> 3alpha,7alpha-Dihydroxy-5beta-cholestan-26-al + NADH + H+ in the cytosol. rxn03282 (EC 1.1.1.1), encoded by bvu:BVU_0760 or bfr:BF1290.
- tRNA uridine + C15812 + ATP <=> tRNA containing s2U + C15811 + PPi + AMP in the cytosol. [enzyme]-S-sulfanylcysteine:tRNA-uridine sulfurtransferase(ATP-hydrolysing) (EC 2.8.1.4), encoded by bvu:BVU_0999 or bvu:BVU_1275 or bvu:BVU_0403.
- Undecaprenyl phosphate alpha-L-Ara4N + kdo2-lipid a <=> alpha-Kdo-(2->4)-alpha-Kdo-(2->6)-[4-P-L-Ara4N]-lipid A + (2Z,6Z,10Z,14Z,18Z,22Z,26Z,30Z,34E,38E)-3,7,11,15,19,23,27,31,35,39,43-undecamethyltetratetraconta-2,6,10,14,18,22,26,30,34,38,42-undecaen-1-yl phosphate in the cytosol. 4-amino-4-deoxy-alpha-L-arabinopyranosyl ditrans,octacis-undecaprenyl phosphate:KDO2-lipid A 4-amino-4-deoxy-alpha-L-arabinopyranosyltransferase (EC 2.4.2.43), encoded by dat:HRM2_18310.
- (2Z,6Z,10Z,14Z,18Z,22Z,26Z,30Z,34E,38E)-3,7,11,15,19,23,27,31,35,39,43-undecamethyltetratetraconta-2,6,10,14,18,22,26,30,34,38,42-undecaen-1-yl phosphate + UDP-glucose <=> alpha-D-Glucopyranosyl-diphospho-ditrans,octacis-undecaprenol + UMP in the cytosol. UDP-glucose:ditrans,octacis-undecaprenyl-phosphate glucose phosphotransferase (EC 2.7.8.31), encoded by hpel:HZS54_06045 or bvu:BVU_2406 or bfs:BF9343_2695 or bdo:EL88_05085.
- Lipid IV(A) + Undecaprenyl phosphate alpha-L-Ara4N <=> Lipid IIA + (2Z,6Z,10Z,14Z,18Z,22Z,26Z,30Z,34E,38E)-3,7,11,15,19,23,27,31,35,39,43-undecamethyltetratetraconta-2,6,10,14,18,22,26,30,34,38,42-undecaen-1-yl phosphate in the cytosol. Undecaprenyl Phosphate-Alpha-L-Ara4N Transferase (EC 2.4.2.43), encoded by dat:HRM2_18310.
- kdo2-lipid iva + Undecaprenyl phosphate alpha-L-Ara4N <=> 4'-alpha-L-Ara4N-alpha-KDO-(2->4)-alpha-KDO-(2->6)-lipid IVA + (2Z,6Z,10Z,14Z,18Z,22Z,26Z,30Z,34E,38E)-3,7,11,15,19,23,27,31,35,39,43-undecamethyltetratetraconta-2,6,10,14,18,22,26,30,34,38,42-undecaen-1-yl phosphate in the cytosol. Undecaprenyl Phosphate-Alpha-L-Ara4N Transferase (EC 2.4.2.43), encoded by dat:HRM2_18310.
- Vitamin K + NADH + H+ <=> Reduced Vitamin K + NAD in the cytosol. NADH:(quinone-acceptor) oxidoreductase (EC 1.6.5.2), encoded by bsan:CHH28_17475.
- Purine + Ribose 1-phosphate => Nebularine + Phosphate in the cytosol. Purine-Nucleoside:Phosphate Ribosyltransferase (EC 2.4.2.1), encoded by bvu:BVU_1602.
- 2 S + S-Adenosyl-L-methionine + Protein N6-(octanoyl)lysine <=> Protein N6-(lipoyl)lysine + L-Methionine + H+ + 5'-Deoxyadenosine in the cytosol. Protein N6 Octanoyl Lysine Sulfur Sulfurtransferase, encoded by bvu:BVU_1990.
- Glycodeoxycholate + H2O <=> Deoxycholate + Glycine in the cytosol. Glycodeoxycholate amidohydrolase (EC 3.5.1.24), encoded by bvu:BVU_2699 or mmed:Mame_02196.
- Taurodeoxycholate + H2O <=> Taurine + Deoxycholate in the cytosol. Taurodeoxycholate amidohydrolase (EC 3.5.1.24), encoded by bvu:BVU_2699 or mmed:Mame_02196.
- ATP + D-Fructose <=> ADP + H+ + D-fructose-6-phosphate in the cytosol. Fructokinase (EC 2.7.1.1, 2.7.1.4), encoded by bvu:BVU_1272 or bme:BMEI1779 or bvu:BVU_1665.
- H2O + NAD + UDP-glucose => NADH + 4 H+ + UDPglucuronate in the cytosol. Udp Glucose Nad 6 Oxidoreductase, encoded by bvu:BVU_3154 or bdo:EL88_03945.
- N-Acetyl-beta-D-galactosaminyl-(1->4)-beta-D- glucuronosylproteoglycan + UDPglucuronate <=> beta-D-Glucuronosyl-(1->3)-N-acetyl-beta-D-galactosaminyl-(1->4)- beta-D-glucuronosylproteoglycan + UDP in the cytosol. Alpha-D-Glucuronate:N-Acetyl-Beta-D-Galactosaminyl-(1->4)-Beta-D-Glucuronosyl-Proteoglycan 3-Beta-Glucuronosyltransferase (EC 2.4.1.226), encoded by pmu:PM0775 or ag:BAC00523 or this:HZT40_01820 or this:HZT40_01845.
- NADH + FAD + H+ <=> NAD + FADH2 in the cytosol. Fadh2:Nad+ Oxidoreductase (EC 1.5.1.37), encoded by psil:PMA3_18105.
- NADH + 2 H+ + Riboflavin <=> Reduced riboflavin + NAD in the cytosol. Reduced-Riboflavin:Nad+ Oxidoreductase (EC 1.5.1.30, 1.5.1.41), encoded by psil:PMA3_18105.
- Monocarboxylic acid amide + H2O <=> NH3 + Carboxylic acid in the cytosol. Monocarboxylic acid amide amidohydrolase (EC 3.5.1.4), encoded by vei:Veis_0353 or lagg:B0E33_10030.
- UDP-L-arabinofuranose <=> UDP-L-arabinose in the cytosol. Os03g0599800 protein (EC 5.4.99.30), encoded by bdo:EL88_24515 or mfla:GO485_01700.
- Acyl-[acyl-carrier protein] + NADP <=> trans-2,3-Dehydroacyl-[acyl-carrier protein] + NADPH + H+ in the cytosol. 1.3.1.10-RXN (EC 1.3.1.104, 1.3.1.39), encoded by bvu:BVU_1986.
- ATP + H2CO3 + Holo-[carboxylase] <=> Carboxybiotin-carboxyl-carrier protein + ADP + Phosphate + H+ in the cytosol. biotin carboxylase (EC 6.3.4.14), encoded by bvu:BVU_1463.
- 37 1-4-Dihydroxy-2-naphthoate + 14 Farnesylfarnesylgeraniol <=> 27 CO2 + 14 PPi + 135 H+ + 47 2dmmq7 in the cytosol. R05617_c, encoded by bvu:BVU_1640.
- NADP + 6-O-phosphonato-alpha-D-glucopyranose <=> NADPH + H+ + 6-phospho-D-glucono-1-5-lactone in the cytosol. Glucose 6-Phosphate Dehydrogenase (G6P-A) (EC 1.1.1.49), encoded by bvu:BVU_2796.
- 1,2-Diacyl-sn-glycerol ditetradecanoyl + ATP <=> 1,2-ditetradecanoyl-sn-glycerol 3-phosphate + ADP in the cytosol. diacylglycerol kinase (n-C14:0) (EC 2.7.1.107), no gene assigned.
- 1-tetradecanoyl-sn-glycerol 3-phosphate + H+ + Myristoyl-ACP <=> 1,2-ditetradecanoyl-sn-glycerol 3-phosphate + ACP in the cytosol. 1-tetradecanoyl-sn-glycerol 3-phosphate O-acyltransferase (n-C14:0) (EC 2.3.1.51), no gene assigned.
- Glycerol-3-phosphate + Myristoyl-ACP <=> ACP + 1-tetradecanoyl-sn-glycerol 3-phosphate in the cytosol. glycerol-3-phosphate acyltransferase (C14:0) (EC 2.3.1.15), no gene assigned.
- CDP-1,2-ditetradecanoylglycerol + H2O <=> CMP + H+ + 1,2-ditetradecanoyl-sn-glycerol 3-phosphate in the cytosol. CDP-Diacylglycerol pyrophostatase (n-C14:0) (EC 3.6.1.26), no gene assigned.
- UDP-glucose + 1,2-Diacyl-sn-glycerol ditetradecanoyl <=> Monoglucosyl-1,2 dimyristoylglycerol + UDP in the cytosol. myristoyl-UDP-glucosyltransferase (monoglucosyl), no gene assigned.
- UDP-glucose + Monoglucosyl-1,2 dimyristoylglycerol <=> Diglucosyl-1,2 dimyristoylglycerol + UDP in the cytosol. myristoyl-UDP-glucosyltransferase (diglucosyl), no gene assigned.
- 0.005 Diglucosyl-1,2 dipalmitoylglycerol + 0.005 Phosphatidylglycerophosphate ditetradecanoyl + 0.005 Phosphatidylglycerophosphate dihexadecanoyl + 0.005 Phosphatidylglycerol dioctadecanoyl + 0.005 Diglucosyl-1,2 dimyristoylglycerol + 0.005 Monoglucosyl-1,2 dipalmitoylglycerol + 0.005 Monoglucosyl-1,2 dimyristoylglycerol => Lipid in the cytosol. Lipid composition, no gene assigned.
- 3 Fumarate + ProtoporphyrinogenIX <=> 3 Succinate + Protoporphyrin in the cytosol. protoporphyrinogen oxidase (anaerobic) (EC 1.3.3.4), no gene assigned.
- ProtoporphyrinogenIX <=> 6 H+ + Protoporphyrin in the cytosol. protoporphyrinogen oxidase anaerobic, no gene assigned.
- 1,2-Diacyl-sn-glycerol dihexadecanoyl + ATP <=> 1,2-dihexadecanoyl-sn-glycerol 3-phosphate + ADP in the cytosol. diacylglycerol kinase (n-C16:0) (EC 2.7.1.107), no gene assigned.
- CTP + 1,2-dihexadecanoyl-sn-glycerol 3-phosphate <=> PPi + H+ + CDP-1,2-dihexadecanoylglycerol in the cytosol. CDP-diacylglycerol synthetase (n-C16:0) (EC 2.7.7.41), no gene assigned.
- CDP-1,2-dihexadecanoylglycerol + Glycerol-3-phosphate <=> Phosphatidylglycerophosphate dihexadecanoyl + CMP in the cytosol. Phosphatidylglycerol synthase (n-C16:0) (EC 2.7.8.5), no gene assigned.
- Palmitoyl-CoA + 1-hexadecanoyl-sn-glycerol 3-phosphate <=> CoA + 1,2-dihexadecanoyl-sn-glycerol 3-phosphate in the cytosol. palmitoyl-1-acylglycerol-3-phosphate O-acyltransferase (EC 2.3.1.51), no gene assigned.
- 0.005 Mn2+ + 0.005 Na+ + 0.005 Ca2+ + 0.005 K+ + 0.005 BIOT + 0.005 PAN + 0.005 Pyridoxol + 0.005 Folate + 0.005 Nicotinamide + 0.005 ABEE + 0.005 Riboflavin + 0.005 Thiamin + 0.005 Co2+ + 0.005 Mg + 0.005 Fe2+ + 0.005 Cl- + 0.005 Acetyl-CoA + 0.0005 CoA + 0.0005 FAD + 0.005 NAD + 0.005 NADH + 0.005 NADP + 0.005 NADPH + 0.005 ATP + 0.005 ADP + 0.5 Phosphate + 0.005 PPi + 0.005 GTP + 0.005 GDP => Cofactor Pool in the cytosol. Cofactor Pool, no gene assigned.
- UDP-glucose + 1,2-Diacyl-sn-glycerol dihexadecanoyl <=> Monoglucosyl-1,2 dipalmitoylglycerol + UDP in the cytosol. palmitoyl-UDP-glucosyltransferase (monoglucosyl), no gene assigned.
- UDP-glucose + Monoglucosyl-1,2 dipalmitoylglycerol <=> UDP + Diglucosyl-1,2 dipalmitoylglycerol in the cytosol. palmitoyl-UDP-glucosyltransferase (diglucosyl), no gene assigned.
- GTP + H+ + dTMP <=> GDP + dTDP in the cytosol. rxn47401_c, no gene assigned.
- dATP + 0.5 dCTP + TTP + 0.5 dGTP + 4 ATP + H2O => DNA replication + 4 ADP + 4 Phosphate + PPi in the cytosol. DNA replication, no gene assigned.
- 0.5 CTP + 0.5 UTP + 2 ATP + 0.5 GTP + H2O => RNA transcription + 2 ADP + 2 Phosphate + PPi in the cytosol. RNA transcription, no gene assigned.
- H2O [extracellular] + ATP [cytosol] + 2 K+ [extracellular] + 3 Na+ [extracellular] <=> ADP [cytosol] + Phosphate [cytosol] + H+ [cytosol] + 2 K+ [cytosol] + 3 Na+ [cytosol]. Sodium Pump (EC 3.6.3.9, 7.2.2.l), no gene assigned.
- 14 NADPH + Acetyl-CoA + 20 H+ + 7 Malonyl-CoA => 6 H2O + 14 NADP + 8 CoA + 7 CO2 + Palmitate in the cytosol. B-Ketoacyl Synthetase (Palmitate, N-C16:0), no gene assigned.
- 8 NADH + PPi + AMP + 9 Acetyl-CoA + 9 H+ + 8 FADH2 => 8 H2O + ATP + 8 NAD + 9 CoA + 8 FAD + ocdca in the cytosol. Fatty acid oxidation (octadecanoate), no gene assigned.
- 1-octadecanoyl-sn-glycerol 3-phosphate + H2O <=> ocdca + H+ + Glycerol-3-phosphate in the cytosol. Lysophospholipase L1 (2-acylglycerophosphotidate, n-C18:0) (periplasm) (EC 3.1.1.5), no gene assigned.
- Glycerol-3-phosphate + CDP-1,2-ditetradecanoylglycerol <=> Phosphatidylglycerophosphate ditetradecanoyl + CMP in the cytosol. Phosphatidylglycerol synthase (n-C14:0) (EC 2.7.8.5), no gene assigned.
- H+ + Glycerol-3-phosphate + Palmitoyl-CoA <=> 1-hexadecanoyl-sn-glycerol 3-phosphate + CoA in the cytosol. Glycerol-3-Phosphate: Acyl-Coa Acyltransferase (16:0) (EC 2.3.1.15), no gene assigned.
- H2O + 1,2-dioctadecanoyl-sn-glycerol 3-phosphate <=> 2 H+ + ocdca + 1-octadecanoyl-sn-glycerol 3-phosphate in the cytosol. Phospholipase A2 (phosphatidate, n-C18:0) (periplasm) (EC 3.1.1.4), no gene assigned.
- 2 Phosphatidylglycerol dioctadecanoyl <=> cardiolipin tetraoctadecanoyl + Glycerol in the cytosol. cardiolipin synthase (periplasmic, n-C18:0), no gene assigned.
- cardiolipin tetraoctadecanoyl + H2O <=> 1,2-dioctadecanoyl-sn-glycerol 3-phosphate + Phosphatidylglycerol dioctadecanoyl in the cytosol. cardiolipin hydrolase (periplasm, n-C18:0), no gene assigned.

Genes: bvu:BVU_0607, ttf:THTE_2820, alus:STSP2_02551, bcel:BcellWH2_04483, bvu:BVU_1808, tsc:TSC_c19250, pbk:Back11_57910, sbx:CA265_13770, bdo:EL88_19395, dys:G7050_11075, bvu:BVU_4134, bvu:BVU_0536, alus:STSP2_02529, echi:FKX85_07850, vbh:CMV30_05015, bvu:BVU_0997, bvu:BVU_2694, bvu:BVU_0393, alus:STSP2_02709, bvu:BVU_0391, psn:Pedsa_3402, lrs:PX52LOC_03356, grs:C7S20_18005, est:DN752_14270, bvu:BVU_0301, bvu:BVU_3844, bvu:BVU_2910, bvu:BVU_1365, ksd:KS2013_829, rva:Rvan_3095, pfus:ADJ77_02985, bvs:BARVI_07710, bvu:BVU_3883, baco:OXB_0356, bvu:BVU_4193, bdo:EL88_06370, bcy:Bcer98_3768, afla:FHG64_01435, bdo:EL88_07860, asm:MOUSESFB_0218, bvu:BVU_4049, pep:AQ505_07115, bvu:BVU_3916, aap:NT05HA_0610, pds:CAY62_00865, aso:SFBmNL_00249, osp:Odosp_0802, cno:NT01CX_2157, bdo:EL88_05095, bvu:BVU_4104, mik:FOE78_04005, pbj:VN24_15585, bvu:BVU_1959, hpel:HZS54_06045, bvu:BVU_2406, bfs:BF9343_2695, bdo:EL88_05085, acaa:ACAN_0617, pseg:D3H65_14115, stha:NCTC11429_05170, caby:Cabys_1654, spdr:G6053_08990, chit:FW415_19480, pgo:FSB84_16470, agi:FSB73_00420, nko:Niako_1300, ahs:AHALO_0538, tjr:TherJR_1765, arb:A9P82_06070, fln:FLA_1421, sbx:CA265_01480, pek:FFJ24_001360, kst:KSMBR1_1896, nap:C3L23_00405, mfz:AOB57_012800, arac:E0W69_007880, mesm:EJ066_22275, gba:J421_2715, bvu:BVU_2600, hmc:HYPMC_1765, mmb:Mmol_1788, sya:A6768_08575, psf:PSE_3210, bvu:BVU_3162, bvu:BVU_2314, bvu:BVU_0979, mfun:GXM21_12340, bvu:BVU_2313, kpf:IX53_10315, bvu:BVU_2310, bdo:EL88_24065, bvu:BVU_2311, rpc:RPC_0660, ppsy:AOC04_00640, obt:OPIT5_22770, caba:SBC2_02850, buz:AYM40_01460, hhy:Halhy_4875, bdh:GV66_03590, pfla:Pflav_073950, bvu:BVU_2710, bvu:BVU_0402, bvu:BVU_1109, lpk:LACPI_0678, bvu:BVU_1162, bvu:BVU_0741, salh:HMF8227_00894, bvu:BVU_2556, bvu:BVU_2555, bvu:BVU_2362, tpi:TREPR_3204, hpaz:K756_11830, pmob:HG718_01310, bvu:BVU_0418, aol:S58_11700, rpb:RPB_1042, kna:B0W47_02390, orh:Ornrh_1411, bvu:BVU_0736, dori:FH5T_01990, bvu:BVU_0746, jpo:G7058_11125, gfo:GFO_2283, pmu:PM0775, ag:BAC00523, this:HZT40_01820, this:HZT40_01845, sta:STHERM_c19760, vbs:EGM51_15505, sxi:SXIM_43020, bvu:BVU_0420, dat:HRM2_10850, kst:KSMBR1_2007, bvu:BVU_0048, bvu:BVU_2776, afl:Aflv_2188, bvu:BVU_0582, rmr:Rmar_2440, eal:EAKF1_ch2926c, mfn:Ga0123462_2130, puf:UFO1_2904, hhi:HAH_1939, atm:ANT_22050, ctc:CTC_02417, vai:BU251_04515, bvu:BVU_1184, bvu:BVU_2375, bvu:BVU_0760, bfr:BF1290, bvu:BVU_0999, bvu:BVU_1275, bvu:BVU_0403, dat:HRM2_18310, bsan:CHH28_17475, bvu:BVU_1602, bvu:BVU_1990, bvu:BVU_2699, mmed:Mame_02196, blm:BLLJ_1622, bvu:BVU_1272, bme:BMEI1779, bvu:BVU_1665, mez:Mtc_1827, bvu:BVU_3154, bdo:EL88_03945, psil:PMA3_18105, vei:Veis_0353, lagg:B0E33_10030, bdo:EL88_24515, mfla:GO485_01700, bvu:BVU_1986, bvu:BVU_1463, bvu:BVU_1640, bvu:BVU_2796